One subsystem of MEint3864Balanced (celawson87/reverseEcology), a genome-scale metabolic model of an organism or community that the file does not name: 3 reactions and 3 genes.

1. Pyridoxamine-5'-phosphate:oxygen oxidoreductase (deaminating), EC 1.4.3.5
   H2O + O2 + Pyridoxamine phosphate -> NH3 + Pyridoxal phosphate + H2O2  (cytoplasm)
   Genes: kb|g.236119.CDS.673

2. rxn05144
   L-Glutamine + Glyceraldehyde3-phosphate + D-Ribulose5-phosphate -> 2 H+ + 3 H2O + Phosphate + L-Glutamate + Pyridoxal phosphate  (cytoplasm)
   Genes: kb|g.236119.CDS.34 or kb|g.236119.CDS.35

3. Pyridoxine 5-phosphate:oxygen oxidoreductase (deaminating), EC 1.4.3.5
   O2 + Pyridoxine phosphate -> Pyridoxal phosphate + H2O2  (cytoplasm)
   Genes: kb|g.236119.CDS.673

Subsystem: Pyridoxin (Vitamin B6) Biosynthesis